Cardiolipin Biosynthesis CL(18:0/18:3(9Z,12Z,15Z)/18:3(9Z,12Z,15Z)/20:5(5Z,8Z,11Z,14Z,17Z)) (SMP0084665, PW085683)

Organism: Caenorhabditis elegans
Category: Metabolite Pathway / Metabolic

Summary:
Cardiolipin (CL) is an important component of the inner mitochondrial membrane where it constitutes about 20% of the total lipid composition. It is essential for the optimal function of numerous enzymes that are involved in mitochondrial energy metabolism (Wikipedia). Cardiolipin biosynthesis occurs mainly in the mitochondria, but there also exists an alternative synthesis route for CDP-diacylglycerol that takes place in the endoplasmic reticulum. This second route may supplement this pathway. All membrane-localized enzymes are coloured dark green in the image. First, dihydroxyacetone phosphate (or glycerone phosphate) from glycolysis is used by the cytosolic enzyme glycerol-3-phosphate dehydrogenase [NAD(+)] to synthesize sn-glycerol 3-phosphate. Second, the mitochondrial outer membrane enzyme glycerol-3-phosphate acyltransferase esterifies an acyl-group to the sn-1 position of sn-glycerol 3-phosphate to form 1-acyl-sn-glycerol 3-phosphate (lysophosphatidic acid or LPA). Third, the enzyme 1-acyl-sn-glycerol-3-phosphate acyltransferase converts LPA into phosphatidic acid (PA or 1,2-diacyl-sn-glycerol 3-phosphate) by esterifying an acyl-group to the sn-2 position of the glycerol backbone. PA is then transferred to the inner mitochondrial membrane to continue cardiolipin synthesis. Fourth, magnesium-dependent phosphatidate cytidylyltransferase catalyzes the conversion of PA into CDP-diacylglycerol. Fifth, CDP-diacylglycerol--glycerol-3-phosphate 3-phosphatidyltransferase synthesizes phosphatidylglycerophosphate (PGP). Sixth, phosphatidylglycerophosphatase and protein-tyrosine phosphatase dephosphorylates PGP to form phosphatidylglycerol (PG). Last, cardiolipin synthase catalyzes the synthesis of cardiolipin by transferring a phosphatidyl group from a second CDP-diacylglycerol to PG.

Steps:
1. NADH + Dihydroxyacetone phosphate + Hydrogen Ion => NAD + Glycerol 3-phosphate; enzyme: Glycerol-3-phosphate dehydrogenase [NAD(+)], cytoplasmic (gpdh-2)
2. Stearoyl-CoA + Glycerol 3-phosphate => Coenzyme A + LPA(18:0/0:0); enzyme: Probable glycerol-3-phosphate acyltransferase, mitochondrial (acl-6)
3. LPA(18:0/0:0) + alpha-Linolenoyl-CoA => Coenzyme A + PA(18:0/18:3(9Z,12Z,15Z)); enzyme: Putative 1-acyl-sn-glycerol-3-phosphate acyltransferase acl-1 (acl-1)
4. Transport: PA(18:0/18:3(9Z,12Z,15Z)) [Mitochondrial Outer Membrane] => PA(18:0/18:3(9Z,12Z,15Z)) [Mitochondrial Inner Membrane]
5. PA(18:0/18:3(9Z,12Z,15Z)) + Cytidine triphosphate => CDP-DG(18:0/18:3(9Z,12Z,15Z)) + Pyrophosphate; enzyme: Phosphatidate cytidylyltransferase (cdgs-1); EC 2.7.7.41
6. CDP-DG(18:0/18:3(9Z,12Z,15Z)) + Glycerol 3-phosphate => Cytidine monophosphate + PGP(18:0/18:3(9Z,12Z,15Z)); enzyme: CDP-diacylglycerol--glycerol-3-phosphate 3-phosphatidyltransferase (pgs-1); EC 2.7.8.5
7. Water + PGP(18:0/18:3(9Z,12Z,15Z)) => Phosphate + PG(18:0/18:3(9Z,12Z,15Z)); enzyme: Uncharacterized protein (F13D11.3)
8. CDP-DG(18:3(9Z,12Z,15Z)/20:5(5Z,8Z,11Z,14Z,17Z)) + PG(18:0/18:3(9Z,12Z,15Z)) => Cytidine monophosphate + CL(18:0/18:3(9Z,12Z,15Z)/18:3(9Z,12Z,15Z)/20:5(5Z,8Z,11Z,14Z,17Z)); enzyme: Probable cardiolipin synthase (CMP-forming) (crls-1)

Linked pathways:
Glycolysis via Dihydroxyacetone phosphate

Proteins:
Probable glycerol-3-phosphate dehydrogenase 2 (gpdh-2, P34517); Probable cardiolipin synthase (CMP-forming) (crls-1, O01916); Uncharacterized protein (F13D11.3, Q19388); CDP-diacylglycerol--glycerol-3-phosphate 3-phosphatidyltransferase (pgs-1, Q9BL79); Phosphatidate cytidylyltransferase (cdgs-1, P53439); Putative 1-acyl-sn-glycerol-3-phosphate acyltransferase acl-1 (acl-1, Q93841); Probable glycerol-3-phosphate acyltransferase, mitochondrial (acl-6, Q22949)

Metabolites:
CDP-DG(18:0/18:3(9Z,12Z,15Z)); CDP-DG(18:3(9Z,12Z,15Z)/20:5(5Z,8Z,11Z,14Z,17Z)); CL(18:0/18:3(9Z,12Z,15Z)/18:3(9Z,12Z,15Z)/20:5(5Z,8Z,11Z,14Z,17Z)); Coenzyme A; Cytidine monophosphate; Cytidine triphosphate; Dihydroxyacetone phosphate; Glycerol 3-phosphate; Hydrogen Ion; LPA(18:0/0:0); NAD; NADH; PA(18:0/18:3(9Z,12Z,15Z)); PG(18:0/18:3(9Z,12Z,15Z)); PGP(18:0/18:3(9Z,12Z,15Z)); Phosphate; Pyrophosphate; Stearoyl-CoA; Water; alpha-Linolenoyl-CoA

References:
PMID 22409430, PMID 28978773, PMID 26121959, PMID 7906398, PMID 9851916, PMID 24449268